One subsystem of AGORA 1.03 Edwardsiella tarda FL6-60, a genome-scale metabolic model of Edwardsiella tarda FL6-60: 16 reactions and 21 genes.

1. Hexosaminidase, EC 3.2.1.52
   N,N-diacetylchitobiose + H2O <-> 2 N-acetyl-D-glucosamine  (cytosol)
   Genes: 6666666.59001.peg.20 or 6666666.59001.peg.2453

2. UDP-N-Acetylglucosamine Diphosphorylase, EC 2.7.7.23
   N-Acetyl-D-glucosamine 1-phosphate + H+ + UTP -> Diphosphate + UDP-N-acetyl-alpha-D-glucosamine(2-)  (cytosol)
   Genes: 6666666.59001.peg.3346

3. UDP-N-acetylglucosamine 2-epimerase, EC 5.1.3.14
   UDP-N-acetyl-alpha-D-glucosamine(2-) <-> UDP-N-acetyl-D-mannosamine  (cytosol)
   Genes: 6666666.59001.peg.76 or 6666666.59001.peg.1159

4. UDP-N-acetyl-D-mannosamine oxidoreductase, EC 1.1.1.336
   H2O + 2 NAD+ + UDP-N-acetyl-D-mannosamine -> 3 H+ + 2 NADH + UDP-N-acetyl-D-mannosaminouronate  (cytosol)
   Genes: 6666666.59001.peg.77

5. UDP-N-acetyl-D-glucosamine 2-epimerase (Hydrolysis), EC 3.2.1.183, 5.1.3.14, 5.1.3.7
   H2O + UDP-N-acetyl-alpha-D-glucosamine(2-) <-> N-acetyl-D-mannosamine + H+ + UDP  (cytosol)
   Genes: 6666666.59001.peg.76 or 6666666.59001.peg.1159

6. N-acetylneuraminate synthase
   N-acetyl-D-mannosamine + H2O + Phosphoenolpyruvate -> N-acetylneuraminate + phosphate  (cytosol)
   Genes: 6666666.59001.peg.1157

7. N-Acetylneuraminate lyase, EC 4.1.3.3
   N-acetylneuraminate -> N-acetyl-D-mannosamine + pyruvate  (cytosol)
   Genes: 6666666.59001.peg.889 or 6666666.59001.peg.1328

8. N-Acetyl-D-Mannosamine Kinase, EC 2.7.1.60
   N-acetyl-D-mannosamine + ATP -> N-acetyl-D-mannosamine 6-phosphate(2-) + ADP + H+  (cytosol)
   Genes: 6666666.59001.peg.483 or 6666666.59001.peg.1330

9. N-acetylmannosamine 6-phosphate epimerase, EC 5.1.3.9
   N-acetyl-D-mannosamine 6-phosphate(2-) <-> N-acetyl-D-glucosamine 6-phosphate(2-)  (cytosol)
   Genes: 6666666.59001.peg.484

10. N-Acetylglucosamine-6-Phosphate Deacetylase, EC 3.5.1.25
   N-acetyl-D-glucosamine 6-phosphate(2-) + H2O -> acetate + D-Glucosamine 6-phosphate  (cytosol)
   Genes: 6666666.59001.peg.2372 or 6666666.59001.peg.2460

11. Glucosamine-6-Phosphate Deaminase, EC 3.5.99.6
   D-Glucosamine 6-phosphate + H2O -> D-Fructose 6-phosphate + Ammonium  (cytosol)
   Genes: 6666666.59001.peg.2459

12. Glutamine-Fructose-6-Phosphate Transaminase, EC 2.6.1.16
   D-Fructose 6-phosphate + L-glutamine -> D-Glucosamine 6-phosphate + L-glutamate(1-)  (cytosol)
   Genes: 6666666.59001.peg.3347

13. CMP Sialic Acid Synthase
   N-acetylneuraminate + CTP -> CMP-N-acetyl-beta-neuraminate(2-) + Diphosphate  (cytosol)
   Genes: 6666666.59001.peg.1158

14. UDP-N-Acetylglucosamine 4-Epimerase, EC 5.1.3.2, 5.1.3.7
   UDP-N-acetyl-alpha-D-glucosamine(2-) <-> UDP-N-acetyl-D-galactosamine(2-)  (cytosol)
   Genes: 6666666.59001.peg.2405 or 6666666.59001.peg.1152

15. UDP-N-acetylglucosamine acyltransferase, EC 2.3.1.129
   (R)-3-Hydroxytetradecanoyl-[acyl-carrier protein] + UDP-N-acetyl-alpha-D-glucosamine(2-) <-> acyl carrier protein + UDP-3-O-(3-hydroxytetradecanoyl)-N-acetylglucosamine  (cytosol)
   Genes: 6666666.59001.peg.705

16. UDP-N-acetylglucosamine 1-carboxyvinyltransferase (EC 2.5.1.7)
   Phosphoenolpyruvate + UDP-N-acetyl-alpha-D-glucosamine(2-) <-> phosphate + UDP-N-acetyl-3-O-(1-carboxyvinyl)-D-glucosamine  (cytosol)
   Genes: 6666666.59001.peg.473

Genes: 6666666.59001.peg.1157, 6666666.59001.peg.889, 6666666.59001.peg.1328, 6666666.59001.peg.2372, 6666666.59001.peg.2460, 6666666.59001.peg.20, 6666666.59001.peg.2453, 6666666.59001.peg.484, 6666666.59001.peg.483, 6666666.59001.peg.1330, 6666666.59001.peg.1158, 6666666.59001.peg.2459, 6666666.59001.peg.3347, 6666666.59001.peg.77, 6666666.59001.peg.76, 6666666.59001.peg.1159, 6666666.59001.peg.2405, 6666666.59001.peg.1152, 6666666.59001.peg.705, 6666666.59001.peg.473, 6666666.59001.peg.3346

Subsystem: Aminosugar metabolism